One subsystem of 189518.3 (emmamglass/PATHGENN), a genome-scale metabolic model of Leptospira interrogans serovar Lai str. 56601: 7 reactions and 8 genes.
The model file names no subsystems; reactions are grouped by the subsystem or pathway that their identifiers have in BiGG, VMH, KEGG or MetaCyc, so a group may be only a fragment of its pathway.
The model names genes by KEGG entries, such as tpx:Turpa_2698. These are probably homologs, not this organism's own genes.

reaction | equation | compartment | EC | gene rule | PMID
ATP:5-fluorouridine 5'-phosphotransferase | 5-Fluorouridine + ATP ⇌ 5-Fluorouridine monophosphate + ADP + H+ | cytosol | 2.7.1.48 | tpx:Turpa_2698 | -
6-Methylthiopurine 5'-Monophosphate Ribonucleotide:Diphosphate Phospho-D-Ribosyltransferase | 6-Methylmercaptopurine + PRPP ⇌ 6-Methylthioinosine-5'-monophosphate + PPi + H+ | cytosol | 2.4.2.8 | lil:LA_4295 or paeu:BN889_05176 | -
6-Thioinosine 5'-Monophosphate:Diphosphate Phospho-D-Ribosyltransferase | Mercaptopurine + PRPP ⇌ 6-Thioinosine 5'-monophosphate + PPi + H+ | cytosol | 2.4.2.8 | lil:LA_4295 or paeu:BN889_05176 | -
6-thioinosine 5'-monophosphate:NAD+ oxidoreductase | H2O + NAD + 6-Thioinosine 5'-monophosphate ⇌ 6-Thioxanthine 5'-monophosphate + NADH + H+ | cytosol | 1.1.1.205 | ftu:FTT_1317c or lil:LA_1986 | -
6-Thioxanthine 5'-Monophosphate:L-Glutamine Amido-Ligase (Amp-Forming) | 6-Thioxanthine 5'-monophosphate + H2O + ATP + L-Glutamine ⇌ 6-Thioguanosine monophosphate + PPi + AMP + L-Glutamate + 3 H+ | cytosol | 6.3.5.2 | axo:NH44784_059261 or lil:LA_2087 | -
6-Thioguanosine Monophosphate:Diphosphate Phospho-D-Ribosyltransferase | Thioguanine + PRPP ⇌ PPi + H+ + 6-Thioguanosine monophosphate | cytosol | 2.4.2.8 | lil:LA_4295 or paeu:BN889_05176 | -
5'-deoxy-5-fluorocytidine aminohydrolase | 5'-Deoxy-5-fluorocytidine + H2O + H+ ⇌ Doxifluridine + NH3 | cytosol | 3.5.4.5 | dau:Daud_2046 | -

Genes: axo:NH44784_059261, lil:LA_2087, tpx:Turpa_2698, lil:LA_4295, paeu:BN889_05176, dau:Daud_2046, ftu:FTT_1317c, lil:LA_1986

Subsystem: Drug metabolism - other enzymes